Alanine and Aspartate Metabolism in an organism or community that the file does not name
Subsystem of MYb176 (Mvgnu/glyclact), a genome-scale metabolic model of an organism or community that the file does not name. It holds 8 reactions and 15 genes.
The model file names no subsystems; reactions are grouped by the subsystem or pathway that their identifiers have in BiGG, VMH, KEGG or MetaCyc, so a group may be only a fragment of its pathway.

1. Alanine racemase (ALAR), EC 5.1.1.1
   L-Alanine ⇌ D-Alanine  (cytosol)
   Genes: GAPJFNCP_00420 or GAPJFNCP_02148 or GAPJFNCP_02955

2. D-Amino acid dehydrogenase (DAAD), EC 1.4.99.1
   D-Alanine + FAD + H2O → FADH2 + Ammonium + Pyruvate  (cytosol)
   Genes: GAPJFNCP_00421

3. L-alanine transaminase (ALATA_L), EC 2.6.1.2
   2-Oxoglutarate + L-Alanine ⇌ L-Glutamate + Pyruvate  (cytosol)
   Genes: GAPJFNCP_00885 or GAPJFNCP_00942

4. Aspartate transaminase (ASPTA), EC 2.6.1.1
   2-Oxoglutarate + L-Aspartate ⇌ L-Glutamate + Oxaloacetate  (cytosol)
   Genes: GAPJFNCP_00357 or GAPJFNCP_01678 or GAPJFNCP_02037 or GAPJFNCP_02149

5. L-asparaginase (ASNN), EC 3.5.1.1, 3.5.1.38, 3.5.5.4
   L-Asparagine + H2O → L-Aspartate + Ammonium  (cytosol)
   Genes: GAPJFNCP_01440 or GAPJFNCP_01825

6. Asparagine synthase (glutamine-hydrolysing) (ASNS1), EC 6.3.5.4
   L-Aspartate + ATP + L-Glutamine + H2O → AMP + L-Asparagine + L-Glutamate + H+ + Diphosphate  (cytosol)
   Genes: GAPJFNCP_01975

7. Asparagine synthetase (ASNS2), EC 6.3.1.1, 6.3.5.4
   L-Aspartate + ATP + Ammonium → AMP + L-Asparagine + H+ + Diphosphate  (cytosol)
   Genes: GAPJFNCP_01975 or GAPJFNCP_03425

8. L-aspartase (ASPT), EC 4.3.1.1
   L-Aspartate → Fumarate + Ammonium  (cytosol)
   Genes: GAPJFNCP_02215